Carnitine O-palmitoyltransferase 2, mitochondrial (gene CPT2, UniProt P23786, HMDBP00311, locus 1p32); also called CPT II, Carnitine palmitoyltransferase II (part 7 of 26)

Organism: Homo sapiens

Associated metabolites:
TG(20:0/20:4(5Z,8Z,11Z,14Z)/18:2(9Z,12Z)); TG(20:0/20:4(5Z,8Z,11Z,14Z)/18:3(6Z,9Z,12Z)); TG(20:0/20:4(5Z,8Z,11Z,14Z)/20:2n6); TG(20:0/20:4(5Z,8Z,11Z,14Z)/20:3n6); TG(20:0/20:4(5Z,8Z,11Z,14Z)/22:2(13Z,16Z)); TG(20:0/20:4(5Z,8Z,11Z,14Z)/22:4(7Z,10Z,13Z,16Z)); TG(20:0/20:4(5Z,8Z,11Z,14Z)/22:5(4Z,7Z,10Z,13Z,16Z)); TG(20:0/20:4(5Z,8Z,11Z,14Z)/18:3(9Z,12Z,15Z)); TG(20:0/20:4(5Z,8Z,11Z,14Z)/18:4(6Z,9Z,12Z,15Z)); TG(20:0/20:4(5Z,8Z,11Z,14Z)/20:4(8Z,11Z,14Z,17Z)); TG(20:0/20:4(5Z,8Z,11Z,14Z)/20:5(5Z,8Z,11Z,14Z,17Z)); TG(20:0/20:4(5Z,8Z,11Z,14Z)/22:5(7Z,10Z,13Z,16Z,19Z)); TG(20:0/20:4(5Z,8Z,11Z,14Z)/22:6(4Z,7Z,10Z,13Z,16Z,19Z)); TG(20:0/20:4(5Z,8Z,11Z,14Z)/O-18:0); TG(20:0/22:2(13Z,16Z)/20:0); TG(20:0/22:2(13Z,16Z)/22:0); TG(20:0/22:2(13Z,16Z)/24:0); TG(20:0/22:2(13Z,16Z)/14:1(9Z)); TG(20:0/22:2(13Z,16Z)/16:1(9Z)); TG(20:0/22:2(13Z,16Z)/18:1(11Z)); TG(20:0/22:2(13Z,16Z)/18:1(9Z)); TG(20:0/22:2(13Z,16Z)/20:1(11Z)); TG(20:0/22:2(13Z,16Z)/20:3(5Z,8Z,11Z)); TG(20:0/22:2(13Z,16Z)/22:1(13Z)); TG(20:0/22:2(13Z,16Z)/24:1(15Z)); TG(20:0/22:2(13Z,16Z)/18:2(9Z,12Z)); TG(20:0/22:2(13Z,16Z)/18:3(6Z,9Z,12Z)); TG(20:0/22:2(13Z,16Z)/20:2n6); TG(20:0/22:2(13Z,16Z)/20:3n6); TG(20:0/22:2(13Z,16Z)/20:4(5Z,8Z,11Z,14Z)); TG(20:0/22:2(13Z,16Z)/22:2(13Z,16Z)); TG(20:0/22:2(13Z,16Z)/22:4(7Z,10Z,13Z,16Z)); TG(20:0/22:2(13Z,16Z)/22:5(4Z,7Z,10Z,13Z,16Z)); TG(20:0/22:2(13Z,16Z)/18:3(9Z,12Z,15Z)); TG(20:0/22:2(13Z,16Z)/18:4(6Z,9Z,12Z,15Z)); TG(20:0/22:2(13Z,16Z)/20:4(8Z,11Z,14Z,17Z)); TG(20:0/22:2(13Z,16Z)/20:5(5Z,8Z,11Z,14Z,17Z)); TG(20:0/22:2(13Z,16Z)/22:5(7Z,10Z,13Z,16Z,19Z)); TG(20:0/22:2(13Z,16Z)/22:6(4Z,7Z,10Z,13Z,16Z,19Z)); TG(20:0/22:2(13Z,16Z)/O-18:0); TG(20:0/22:4(7Z,10Z,13Z,16Z)/20:0); TG(20:0/22:4(7Z,10Z,13Z,16Z)/22:0); TG(20:0/22:4(7Z,10Z,13Z,16Z)/24:0); TG(20:0/22:4(7Z,10Z,13Z,16Z)/14:1(9Z)); TG(20:0/22:4(7Z,10Z,13Z,16Z)/16:1(9Z)); TG(20:0/22:4(7Z,10Z,13Z,16Z)/18:1(11Z)); TG(20:0/22:4(7Z,10Z,13Z,16Z)/18:1(9Z)); TG(20:0/22:4(7Z,10Z,13Z,16Z)/20:1(11Z)); TG(20:0/22:4(7Z,10Z,13Z,16Z)/20:3(5Z,8Z,11Z)); TG(20:0/22:4(7Z,10Z,13Z,16Z)/22:1(13Z)); TG(20:0/22:4(7Z,10Z,13Z,16Z)/24:1(15Z)); TG(20:0/22:4(7Z,10Z,13Z,16Z)/18:2(9Z,12Z)); TG(20:0/22:4(7Z,10Z,13Z,16Z)/18:3(6Z,9Z,12Z)); TG(20:0/22:4(7Z,10Z,13Z,16Z)/20:2n6); TG(20:0/22:4(7Z,10Z,13Z,16Z)/20:3n6); TG(20:0/22:4(7Z,10Z,13Z,16Z)/20:4(5Z,8Z,11Z,14Z)); TG(20:0/22:4(7Z,10Z,13Z,16Z)/22:2(13Z,16Z)); TG(20:0/22:4(7Z,10Z,13Z,16Z)/22:4(7Z,10Z,13Z,16Z)); TG(20:0/22:4(7Z,10Z,13Z,16Z)/22:5(4Z,7Z,10Z,13Z,16Z)); TG(20:0/22:4(7Z,10Z,13Z,16Z)/18:3(9Z,12Z,15Z)); TG(20:0/22:4(7Z,10Z,13Z,16Z)/18:4(6Z,9Z,12Z,15Z)); TG(20:0/22:4(7Z,10Z,13Z,16Z)/20:4(8Z,11Z,14Z,17Z)); TG(20:0/22:4(7Z,10Z,13Z,16Z)/20:5(5Z,8Z,11Z,14Z,17Z)); TG(20:0/22:4(7Z,10Z,13Z,16Z)/22:5(7Z,10Z,13Z,16Z,19Z)); TG(20:0/22:4(7Z,10Z,13Z,16Z)/22:6(4Z,7Z,10Z,13Z,16Z,19Z)); TG(20:0/22:4(7Z,10Z,13Z,16Z)/O-18:0); TG(20:0/22:5(4Z,7Z,10Z,13Z,16Z)/20:0); TG(20:0/22:5(4Z,7Z,10Z,13Z,16Z)/22:0); TG(20:0/22:5(4Z,7Z,10Z,13Z,16Z)/24:0); TG(20:0/22:5(4Z,7Z,10Z,13Z,16Z)/14:1(9Z)); TG(20:0/22:5(4Z,7Z,10Z,13Z,16Z)/16:1(9Z)); TG(20:0/22:5(4Z,7Z,10Z,13Z,16Z)/18:1(11Z)); TG(20:0/22:5(4Z,7Z,10Z,13Z,16Z)/18:1(9Z)); TG(20:0/22:5(4Z,7Z,10Z,13Z,16Z)/20:1(11Z)); TG(20:0/22:5(4Z,7Z,10Z,13Z,16Z)/20:3(5Z,8Z,11Z)); TG(20:0/22:5(4Z,7Z,10Z,13Z,16Z)/22:1(13Z)); TG(20:0/22:5(4Z,7Z,10Z,13Z,16Z)/24:1(15Z)); TG(20:0/22:5(4Z,7Z,10Z,13Z,16Z)/18:2(9Z,12Z)); TG(20:0/22:5(4Z,7Z,10Z,13Z,16Z)/18:3(6Z,9Z,12Z)); TG(20:0/22:5(4Z,7Z,10Z,13Z,16Z)/20:2n6); TG(20:0/22:5(4Z,7Z,10Z,13Z,16Z)/20:3n6); TG(20:0/22:5(4Z,7Z,10Z,13Z,16Z)/20:4(5Z,8Z,11Z,14Z)); TG(20:0/22:5(4Z,7Z,10Z,13Z,16Z)/22:2(13Z,16Z)); TG(20:0/22:5(4Z,7Z,10Z,13Z,16Z)/22:4(7Z,10Z,13Z,16Z)); TG(20:0/22:5(4Z,7Z,10Z,13Z,16Z)/22:5(4Z,7Z,10Z,13Z,16Z)); TG(20:0/22:5(4Z,7Z,10Z,13Z,16Z)/18:3(9Z,12Z,15Z)); TG(20:0/22:5(4Z,7Z,10Z,13Z,16Z)/18:4(6Z,9Z,12Z,15Z)); TG(20:0/22:5(4Z,7Z,10Z,13Z,16Z)/20:4(8Z,11Z,14Z,17Z)); TG(20:0/22:5(4Z,7Z,10Z,13Z,16Z)/20:5(5Z,8Z,11Z,14Z,17Z)); TG(20:0/22:5(4Z,7Z,10Z,13Z,16Z)/22:5(7Z,10Z,13Z,16Z,19Z)); TG(20:0/22:5(4Z,7Z,10Z,13Z,16Z)/22:6(4Z,7Z,10Z,13Z,16Z,19Z)); TG(20:0/22:5(4Z,7Z,10Z,13Z,16Z)/O-18:0); TG(20:0/18:3(9Z,12Z,15Z)/20:0); TG(20:0/18:3(9Z,12Z,15Z)/22:0); TG(20:0/18:3(9Z,12Z,15Z)/24:0); TG(20:0/18:3(9Z,12Z,15Z)/14:1(9Z)); TG(20:0/18:3(9Z,12Z,15Z)/16:1(9Z)); TG(20:0/18:3(9Z,12Z,15Z)/18:1(11Z)); TG(20:0/18:3(9Z,12Z,15Z)/18:1(9Z)); TG(20:0/18:3(9Z,12Z,15Z)/20:1(11Z)); TG(20:0/18:3(9Z,12Z,15Z)/20:3(5Z,8Z,11Z)); TG(20:0/18:3(9Z,12Z,15Z)/22:1(13Z)); TG(20:0/18:3(9Z,12Z,15Z)/24:1(15Z)); TG(20:0/18:3(9Z,12Z,15Z)/18:2(9Z,12Z)); TG(20:0/18:3(9Z,12Z,15Z)/18:3(6Z,9Z,12Z)); TG(20:0/18:3(9Z,12Z,15Z)/20:2n6); TG(20:0/18:3(9Z,12Z,15Z)/20:3n6); TG(20:0/18:3(9Z,12Z,15Z)/20:4(5Z,8Z,11Z,14Z)); TG(20:0/18:3(9Z,12Z,15Z)/22:2(13Z,16Z)); TG(20:0/18:3(9Z,12Z,15Z)/22:4(7Z,10Z,13Z,16Z)); TG(20:0/18:3(9Z,12Z,15Z)/22:5(4Z,7Z,10Z,13Z,16Z)); TG(20:0/18:3(9Z,12Z,15Z)/18:3(9Z,12Z,15Z)); TG(20:0/18:3(9Z,12Z,15Z)/18:4(6Z,9Z,12Z,15Z)); TG(20:0/18:3(9Z,12Z,15Z)/20:4(8Z,11Z,14Z,17Z)); TG(20:0/18:3(9Z,12Z,15Z)/20:5(5Z,8Z,11Z,14Z,17Z)); TG(20:0/18:3(9Z,12Z,15Z)/22:5(7Z,10Z,13Z,16Z,19Z)); TG(20:0/18:3(9Z,12Z,15Z)/22:6(4Z,7Z,10Z,13Z,16Z,19Z)); TG(20:0/18:3(9Z,12Z,15Z)/O-18:0); TG(20:0/18:4(6Z,9Z,12Z,15Z)/20:0); TG(20:0/18:4(6Z,9Z,12Z,15Z)/22:0); TG(20:0/18:4(6Z,9Z,12Z,15Z)/24:0); TG(20:0/18:4(6Z,9Z,12Z,15Z)/14:1(9Z)); TG(20:0/18:4(6Z,9Z,12Z,15Z)/16:1(9Z)); TG(20:0/18:4(6Z,9Z,12Z,15Z)/18:1(11Z)); TG(20:0/18:4(6Z,9Z,12Z,15Z)/18:1(9Z)); TG(20:0/18:4(6Z,9Z,12Z,15Z)/20:1(11Z)); TG(20:0/18:4(6Z,9Z,12Z,15Z)/20:3(5Z,8Z,11Z)); TG(20:0/18:4(6Z,9Z,12Z,15Z)/22:1(13Z)); TG(20:0/18:4(6Z,9Z,12Z,15Z)/24:1(15Z)); TG(20:0/18:4(6Z,9Z,12Z,15Z)/18:2(9Z,12Z)); TG(20:0/18:4(6Z,9Z,12Z,15Z)/18:3(6Z,9Z,12Z)); TG(20:0/18:4(6Z,9Z,12Z,15Z)/20:2n6); TG(20:0/18:4(6Z,9Z,12Z,15Z)/20:3n6); TG(20:0/18:4(6Z,9Z,12Z,15Z)/20:4(5Z,8Z,11Z,14Z)); TG(20:0/18:4(6Z,9Z,12Z,15Z)/22:2(13Z,16Z)); TG(20:0/18:4(6Z,9Z,12Z,15Z)/22:4(7Z,10Z,13Z,16Z)); TG(20:0/18:4(6Z,9Z,12Z,15Z)/22:5(4Z,7Z,10Z,13Z,16Z)); TG(20:0/18:4(6Z,9Z,12Z,15Z)/18:3(9Z,12Z,15Z)); TG(20:0/18:4(6Z,9Z,12Z,15Z)/18:4(6Z,9Z,12Z,15Z)); TG(20:0/18:4(6Z,9Z,12Z,15Z)/20:4(8Z,11Z,14Z,17Z)); TG(20:0/18:4(6Z,9Z,12Z,15Z)/20:5(5Z,8Z,11Z,14Z,17Z)); TG(20:0/18:4(6Z,9Z,12Z,15Z)/22:5(7Z,10Z,13Z,16Z,19Z)); TG(20:0/18:4(6Z,9Z,12Z,15Z)/22:6(4Z,7Z,10Z,13Z,16Z,19Z)); TG(20:0/18:4(6Z,9Z,12Z,15Z)/O-18:0); TG(20:0/20:4(8Z,11Z,14Z,17Z)/20:0); TG(20:0/20:4(8Z,11Z,14Z,17Z)/22:0); TG(20:0/20:4(8Z,11Z,14Z,17Z)/24:0); TG(20:0/20:4(8Z,11Z,14Z,17Z)/14:1(9Z)); TG(20:0/20:4(8Z,11Z,14Z,17Z)/16:1(9Z)); TG(20:0/20:4(8Z,11Z,14Z,17Z)/18:1(11Z)); TG(20:0/20:4(8Z,11Z,14Z,17Z)/18:1(9Z)); TG(20:0/20:4(8Z,11Z,14Z,17Z)/20:1(11Z)); TG(20:0/20:4(8Z,11Z,14Z,17Z)/20:3(5Z,8Z,11Z)); TG(20:0/20:4(8Z,11Z,14Z,17Z)/22:1(13Z)); TG(20:0/20:4(8Z,11Z,14Z,17Z)/24:1(15Z)); TG(20:0/20:4(8Z,11Z,14Z,17Z)/18:2(9Z,12Z)); TG(20:0/20:4(8Z,11Z,14Z,17Z)/18:3(6Z,9Z,12Z)); TG(20:0/20:4(8Z,11Z,14Z,17Z)/20:2n6); TG(20:0/20:4(8Z,11Z,14Z,17Z)/20:3n6); TG(20:0/20:4(8Z,11Z,14Z,17Z)/20:4(5Z,8Z,11Z,14Z)); TG(20:0/20:4(8Z,11Z,14Z,17Z)/22:2(13Z,16Z)); TG(20:0/20:4(8Z,11Z,14Z,17Z)/22:4(7Z,10Z,13Z,16Z)); TG(20:0/20:4(8Z,11Z,14Z,17Z)/22:5(4Z,7Z,10Z,13Z,16Z)); TG(20:0/20:4(8Z,11Z,14Z,17Z)/18:3(9Z,12Z,15Z)); TG(20:0/20:4(8Z,11Z,14Z,17Z)/18:4(6Z,9Z,12Z,15Z)); TG(20:0/20:4(8Z,11Z,14Z,17Z)/20:4(8Z,11Z,14Z,17Z)); TG(20:0/20:4(8Z,11Z,14Z,17Z)/20:5(5Z,8Z,11Z,14Z,17Z)); TG(20:0/20:4(8Z,11Z,14Z,17Z)/22:5(7Z,10Z,13Z,16Z,19Z)); TG(20:0/20:4(8Z,11Z,14Z,17Z)/22:6(4Z,7Z,10Z,13Z,16Z,19Z)); TG(20:0/20:4(8Z,11Z,14Z,17Z)/O-18:0); TG(20:0/20:5(5Z,8Z,11Z,14Z,17Z)/20:0); TG(20:0/20:5(5Z,8Z,11Z,14Z,17Z)/22:0); TG(20:0/20:5(5Z,8Z,11Z,14Z,17Z)/24:0); TG(20:0/20:5(5Z,8Z,11Z,14Z,17Z)/14:1(9Z)); TG(20:0/20:5(5Z,8Z,11Z,14Z,17Z)/16:1(9Z)); TG(20:0/20:5(5Z,8Z,11Z,14Z,17Z)/18:1(11Z)); TG(20:0/20:5(5Z,8Z,11Z,14Z,17Z)/18:1(9Z)); TG(20:0/20:5(5Z,8Z,11Z,14Z,17Z)/20:1(11Z)); TG(20:0/20:5(5Z,8Z,11Z,14Z,17Z)/20:3(5Z,8Z,11Z)); TG(20:0/20:5(5Z,8Z,11Z,14Z,17Z)/22:1(13Z)); TG(20:0/20:5(5Z,8Z,11Z,14Z,17Z)/24:1(15Z)); TG(20:0/20:5(5Z,8Z,11Z,14Z,17Z)/18:2(9Z,12Z)); TG(20:0/20:5(5Z,8Z,11Z,14Z,17Z)/18:3(6Z,9Z,12Z)); TG(20:0/20:5(5Z,8Z,11Z,14Z,17Z)/20:2n6); TG(20:0/20:5(5Z,8Z,11Z,14Z,17Z)/20:3n6); TG(20:0/20:5(5Z,8Z,11Z,14Z,17Z)/20:4(5Z,8Z,11Z,14Z)); TG(20:0/20:5(5Z,8Z,11Z,14Z,17Z)/22:2(13Z,16Z)); TG(20:0/20:5(5Z,8Z,11Z,14Z,17Z)/22:4(7Z,10Z,13Z,16Z)); TG(20:0/20:5(5Z,8Z,11Z,14Z,17Z)/22:5(4Z,7Z,10Z,13Z,16Z)); TG(20:0/20:5(5Z,8Z,11Z,14Z,17Z)/18:3(9Z,12Z,15Z)); TG(20:0/20:5(5Z,8Z,11Z,14Z,17Z)/18:4(6Z,9Z,12Z,15Z)); TG(20:0/20:5(5Z,8Z,11Z,14Z,17Z)/20:4(8Z,11Z,14Z,17Z)); TG(20:0/20:5(5Z,8Z,11Z,14Z,17Z)/20:5(5Z,8Z,11Z,14Z,17Z)); TG(20:0/20:5(5Z,8Z,11Z,14Z,17Z)/22:5(7Z,10Z,13Z,16Z,19Z)); TG(20:0/20:5(5Z,8Z,11Z,14Z,17Z)/22:6(4Z,7Z,10Z,13Z,16Z,19Z)); TG(20:0/20:5(5Z,8Z,11Z,14Z,17Z)/O-18:0); TG(20:0/22:5(7Z,10Z,13Z,16Z,19Z)/20:0); TG(20:0/22:5(7Z,10Z,13Z,16Z,19Z)/22:0); TG(20:0/22:5(7Z,10Z,13Z,16Z,19Z)/24:0); TG(20:0/22:5(7Z,10Z,13Z,16Z,19Z)/14:1(9Z)); TG(20:0/22:5(7Z,10Z,13Z,16Z,19Z)/16:1(9Z)); TG(20:0/22:5(7Z,10Z,13Z,16Z,19Z)/18:1(11Z)); TG(20:0/22:5(7Z,10Z,13Z,16Z,19Z)/18:1(9Z)); TG(20:0/22:5(7Z,10Z,13Z,16Z,19Z)/20:1(11Z)); TG(20:0/22:5(7Z,10Z,13Z,16Z,19Z)/20:3(5Z,8Z,11Z)); TG(20:0/22:5(7Z,10Z,13Z,16Z,19Z)/22:1(13Z)); TG(20:0/22:5(7Z,10Z,13Z,16Z,19Z)/24:1(15Z)); TG(20:0/22:5(7Z,10Z,13Z,16Z,19Z)/18:2(9Z,12Z)); TG(20:0/22:5(7Z,10Z,13Z,16Z,19Z)/18:3(6Z,9Z,12Z)); TG(20:0/22:5(7Z,10Z,13Z,16Z,19Z)/20:2n6); TG(20:0/22:5(7Z,10Z,13Z,16Z,19Z)/20:3n6); TG(20:0/22:5(7Z,10Z,13Z,16Z,19Z)/20:4(5Z,8Z,11Z,14Z)); TG(20:0/22:5(7Z,10Z,13Z,16Z,19Z)/22:2(13Z,16Z)); TG(20:0/22:5(7Z,10Z,13Z,16Z,19Z)/22:4(7Z,10Z,13Z,16Z)); TG(20:0/22:5(7Z,10Z,13Z,16Z,19Z)/22:5(4Z,7Z,10Z,13Z,16Z)); TG(20:0/22:5(7Z,10Z,13Z,16Z,19Z)/18:3(9Z,12Z,15Z)); TG(20:0/22:5(7Z,10Z,13Z,16Z,19Z)/18:4(6Z,9Z,12Z,15Z)); TG(20:0/22:5(7Z,10Z,13Z,16Z,19Z)/20:4(8Z,11Z,14Z,17Z)); TG(20:0/22:5(7Z,10Z,13Z,16Z,19Z)/20:5(5Z,8Z,11Z,14Z,17Z)); TG(20:0/22:5(7Z,10Z,13Z,16Z,19Z)/22:5(7Z,10Z,13Z,16Z,19Z)); TG(20:0/22:5(7Z,10Z,13Z,16Z,19Z)/22:6(4Z,7Z,10Z,13Z,16Z,19Z)); TG(20:0/22:5(7Z,10Z,13Z,16Z,19Z)/O-18:0); TG(20:0/22:6(4Z,7Z,10Z,13Z,16Z,19Z)/20:0); TG(20:0/22:6(4Z,7Z,10Z,13Z,16Z,19Z)/22:0); TG(20:0/22:6(4Z,7Z,10Z,13Z,16Z,19Z)/24:0); TG(20:0/22:6(4Z,7Z,10Z,13Z,16Z,19Z)/14:1(9Z)); TG(20:0/22:6(4Z,7Z,10Z,13Z,16Z,19Z)/16:1(9Z)); TG(20:0/22:6(4Z,7Z,10Z,13Z,16Z,19Z)/18:1(11Z)); TG(20:0/22:6(4Z,7Z,10Z,13Z,16Z,19Z)/18:1(9Z)); TG(20:0/22:6(4Z,7Z,10Z,13Z,16Z,19Z)/20:1(11Z)); TG(20:0/22:6(4Z,7Z,10Z,13Z,16Z,19Z)/20:3(5Z,8Z,11Z)); TG(20:0/22:6(4Z,7Z,10Z,13Z,16Z,19Z)/22:1(13Z)); TG(20:0/22:6(4Z,7Z,10Z,13Z,16Z,19Z)/24:1(15Z)); TG(20:0/22:6(4Z,7Z,10Z,13Z,16Z,19Z)/18:2(9Z,12Z)); TG(20:0/22:6(4Z,7Z,10Z,13Z,16Z,19Z)/18:3(6Z,9Z,12Z)); TG(20:0/22:6(4Z,7Z,10Z,13Z,16Z,19Z)/20:2n6); TG(20:0/22:6(4Z,7Z,10Z,13Z,16Z,19Z)/20:3n6); TG(20:0/22:6(4Z,7Z,10Z,13Z,16Z,19Z)/20:4(5Z,8Z,11Z,14Z)); TG(20:0/22:6(4Z,7Z,10Z,13Z,16Z,19Z)/22:2(13Z,16Z)); TG(20:0/22:6(4Z,7Z,10Z,13Z,16Z,19Z)/22:4(7Z,10Z,13Z,16Z)); TG(20:0/22:6(4Z,7Z,10Z,13Z,16Z,19Z)/22:5(4Z,7Z,10Z,13Z,16Z)); TG(20:0/22:6(4Z,7Z,10Z,13Z,16Z,19Z)/18:3(9Z,12Z,15Z)); TG(20:0/22:6(4Z,7Z,10Z,13Z,16Z,19Z)/18:4(6Z,9Z,12Z,15Z)); TG(20:0/22:6(4Z,7Z,10Z,13Z,16Z,19Z)/20:4(8Z,11Z,14Z,17Z)); TG(20:0/22:6(4Z,7Z,10Z,13Z,16Z,19Z)/20:5(5Z,8Z,11Z,14Z,17Z)); TG(20:0/22:6(4Z,7Z,10Z,13Z,16Z,19Z)/22:5(7Z,10Z,13Z,16Z,19Z)); TG(20:0/22:6(4Z,7Z,10Z,13Z,16Z,19Z)/22:6(4Z,7Z,10Z,13Z,16Z,19Z)); TG(20:0/22:6(4Z,7Z,10Z,13Z,16Z,19Z)/O-18:0); TG(20:0/O-18:0/20:0); TG(20:0/O-18:0/22:0); TG(20:0/O-18:0/24:0); TG(20:0/O-18:0/14:1(9Z)); TG(20:0/O-18:0/16:1(9Z)); TG(20:0/O-18:0/18:1(11Z)); TG(20:0/O-18:0/18:1(9Z)); TG(20:0/O-18:0/20:1(11Z)); TG(20:0/O-18:0/20:3(5Z,8Z,11Z)); TG(20:0/O-18:0/22:1(13Z)); TG(20:0/O-18:0/24:1(15Z)); TG(20:0/O-18:0/18:2(9Z,12Z)); TG(20:0/O-18:0/18:3(6Z,9Z,12Z)); TG(20:0/O-18:0/20:2n6); TG(20:0/O-18:0/20:3n6); TG(20:0/O-18:0/20:4(5Z,8Z,11Z,14Z)); TG(20:0/O-18:0/22:2(13Z,16Z)); TG(20:0/O-18:0/22:4(7Z,10Z,13Z,16Z)); TG(20:0/O-18:0/22:5(4Z,7Z,10Z,13Z,16Z)); TG(20:0/O-18:0/18:3(9Z,12Z,15Z)); TG(20:0/O-18:0/18:4(6Z,9Z,12Z,15Z)); TG(20:0/O-18:0/20:4(8Z,11Z,14Z,17Z)); TG(20:0/O-18:0/20:5(5Z,8Z,11Z,14Z,17Z)); TG(20:0/O-18:0/22:5(7Z,10Z,13Z,16Z,19Z)); TG(20:0/O-18:0/22:6(4Z,7Z,10Z,13Z,16Z,19Z)); TG(22:0/14:0/22:0); TG(22:0/14:0/24:0); TG(22:0/14:0/14:1(9Z)); TG(22:0/14:0/16:1(9Z)); TG(22:0/14:0/18:1(11Z)); TG(22:0/14:0/18:1(9Z)); TG(22:0/14:0/20:1(11Z)); TG(22:0/14:0/20:3(5Z,8Z,11Z)); TG(22:0/14:0/22:1(13Z)); TG(22:0/14:0/24:1(15Z)); TG(22:0/14:0/18:2(9Z,12Z)); TG(22:0/14:0/18:3(6Z,9Z,12Z)); TG(22:0/14:0/20:2n6); TG(22:0/14:0/20:3n6); TG(22:0/14:0/20:4(5Z,8Z,11Z,14Z)); TG(22:0/14:0/22:2(13Z,16Z)); TG(22:0/14:0/22:4(7Z,10Z,13Z,16Z)); TG(22:0/14:0/22:5(4Z,7Z,10Z,13Z,16Z)); TG(22:0/14:0/18:3(9Z,12Z,15Z)); TG(22:0/14:0/18:4(6Z,9Z,12Z,15Z)); TG(22:0/14:0/20:4(8Z,11Z,14Z,17Z)); TG(22:0/14:0/20:5(5Z,8Z,11Z,14Z,17Z)); TG(22:0/14:0/22:5(7Z,10Z,13Z,16Z,19Z)); TG(22:0/14:0/22:6(4Z,7Z,10Z,13Z,16Z,19Z)); TG(22:0/14:0/O-18:0); TG(22:0/15:0/22:0); TG(22:0/15:0/24:0); TG(22:0/15:0/14:1(9Z)); TG(22:0/15:0/16:1(9Z)); TG(22:0/15:0/18:1(11Z)); TG(22:0/15:0/18:1(9Z)); TG(22:0/15:0/20:1(11Z)); TG(22:0/15:0/20:3(5Z,8Z,11Z)); TG(22:0/15:0/22:1(13Z)); TG(22:0/15:0/24:1(15Z)); TG(22:0/15:0/18:2(9Z,12Z)); TG(22:0/15:0/18:3(6Z,9Z,12Z)); TG(22:0/15:0/20:2n6); TG(22:0/15:0/20:3n6); TG(22:0/15:0/20:4(5Z,8Z,11Z,14Z)); TG(22:0/15:0/22:2(13Z,16Z)); TG(22:0/15:0/22:4(7Z,10Z,13Z,16Z)); TG(22:0/15:0/22:5(4Z,7Z,10Z,13Z,16Z)); TG(22:0/15:0/18:3(9Z,12Z,15Z)); TG(22:0/15:0/18:4(6Z,9Z,12Z,15Z)); TG(22:0/15:0/20:4(8Z,11Z,14Z,17Z)); TG(22:0/15:0/20:5(5Z,8Z,11Z,14Z,17Z)); TG(22:0/15:0/22:5(7Z,10Z,13Z,16Z,19Z)); TG(22:0/15:0/22:6(4Z,7Z,10Z,13Z,16Z,19Z)); TG(22:0/15:0/O-18:0); TG(22:0/16:0/22:0); TG(22:0/16:0/24:0); TG(22:0/16:0/14:1(9Z)); TG(22:0/16:0/16:1(9Z)); TG(22:0/16:0/18:1(11Z)); TG(22:0/16:0/18:1(9Z)); TG(22:0/16:0/20:1(11Z)); TG(22:0/16:0/20:3(5Z,8Z,11Z)); TG(22:0/16:0/22:1(13Z)); TG(22:0/16:0/24:1(15Z)); TG(22:0/16:0/18:2(9Z,12Z)); TG(22:0/16:0/18:3(6Z,9Z,12Z)); TG(22:0/16:0/20:2n6); TG(22:0/16:0/20:3n6); TG(22:0/16:0/20:4(5Z,8Z,11Z,14Z)); TG(22:0/16:0/22:2(13Z,16Z)); TG(22:0/16:0/22:4(7Z,10Z,13Z,16Z)); TG(22:0/16:0/22:5(4Z,7Z,10Z,13Z,16Z)); TG(22:0/16:0/18:3(9Z,12Z,15Z)); TG(22:0/16:0/18:4(6Z,9Z,12Z,15Z)); TG(22:0/16:0/20:4(8Z,11Z,14Z,17Z)); TG(22:0/16:0/20:5(5Z,8Z,11Z,14Z,17Z)); TG(22:0/16:0/22:5(7Z,10Z,13Z,16Z,19Z)); TG(22:0/16:0/22:6(4Z,7Z,10Z,13Z,16Z,19Z)); TG(22:0/16:0/O-18:0); TG(22:0/18:0/22:0); TG(22:0/18:0/24:0); TG(22:0/18:0/14:1(9Z)); TG(22:0/18:0/16:1(9Z)); TG(22:0/18:0/18:1(11Z)); TG(22:0/18:0/18:1(9Z)); TG(22:0/18:0/20:1(11Z)); TG(22:0/18:0/20:3(5Z,8Z,11Z)); TG(22:0/18:0/22:1(13Z)); TG(22:0/18:0/24:1(15Z)); TG(22:0/18:0/18:2(9Z,12Z)); TG(22:0/18:0/18:3(6Z,9Z,12Z)); TG(22:0/18:0/20:2n6); TG(22:0/18:0/20:3n6); TG(22:0/18:0/20:4(5Z,8Z,11Z,14Z)); TG(22:0/18:0/22:2(13Z,16Z)); TG(22:0/18:0/22:4(7Z,10Z,13Z,16Z)); TG(22:0/18:0/22:5(4Z,7Z,10Z,13Z,16Z)); TG(22:0/18:0/18:3(9Z,12Z,15Z)); TG(22:0/18:0/18:4(6Z,9Z,12Z,15Z)); TG(22:0/18:0/20:4(8Z,11Z,14Z,17Z)); TG(22:0/18:0/20:5(5Z,8Z,11Z,14Z,17Z)); TG(22:0/18:0/22:5(7Z,10Z,13Z,16Z,19Z)); TG(22:0/18:0/22:6(4Z,7Z,10Z,13Z,16Z,19Z)); TG(22:0/18:0/O-18:0); TG(22:0/20:0/22:0); TG(22:0/20:0/24:0); TG(22:0/20:0/14:1(9Z)); TG(22:0/20:0/16:1(9Z)); TG(22:0/20:0/18:1(11Z)); TG(22:0/20:0/18:1(9Z)); TG(22:0/20:0/20:1(11Z)); TG(22:0/20:0/20:3(5Z,8Z,11Z)); TG(22:0/20:0/22:1(13Z)); TG(22:0/20:0/24:1(15Z)); TG(22:0/20:0/18:2(9Z,12Z)); TG(22:0/20:0/18:3(6Z,9Z,12Z)); TG(22:0/20:0/20:2n6); TG(22:0/20:0/20:3n6); TG(22:0/20:0/20:4(5Z,8Z,11Z,14Z)); TG(22:0/20:0/22:2(13Z,16Z)); TG(22:0/20:0/22:4(7Z,10Z,13Z,16Z)); TG(22:0/20:0/22:5(4Z,7Z,10Z,13Z,16Z)); TG(22:0/20:0/18:3(9Z,12Z,15Z)); TG(22:0/20:0/18:4(6Z,9Z,12Z,15Z)); TG(22:0/20:0/20:4(8Z,11Z,14Z,17Z)); TG(22:0/20:0/20:5(5Z,8Z,11Z,14Z,17Z)); TG(22:0/20:0/22:5(7Z,10Z,13Z,16Z,19Z)); TG(22:0/20:0/22:6(4Z,7Z,10Z,13Z,16Z,19Z)); TG(22:0/20:0/O-18:0); TG(22:0/22:0/22:0); TG(22:0/22:0/24:0); TG(22:0/22:0/14:1(9Z)); TG(22:0/22:0/16:1(9Z)); TG(22:0/22:0/18:1(11Z)); TG(22:0/22:0/18:1(9Z)); TG(22:0/22:0/20:1(11Z)); TG(22:0/22:0/20:3(5Z,8Z,11Z)); TG(22:0/22:0/22:1(13Z)); TG(22:0/22:0/24:1(15Z)); TG(22:0/22:0/18:2(9Z,12Z)); TG(22:0/22:0/18:3(6Z,9Z,12Z)); TG(22:0/22:0/20:2n6); TG(22:0/22:0/20:3n6); TG(22:0/22:0/20:4(5Z,8Z,11Z,14Z)); TG(22:0/22:0/22:2(13Z,16Z)); TG(22:0/22:0/22:4(7Z,10Z,13Z,16Z)); TG(22:0/22:0/22:5(4Z,7Z,10Z,13Z,16Z)); TG(22:0/22:0/18:3(9Z,12Z,15Z)); TG(22:0/22:0/18:4(6Z,9Z,12Z,15Z)); TG(22:0/22:0/20:4(8Z,11Z,14Z,17Z)); TG(22:0/22:0/20:5(5Z,8Z,11Z,14Z,17Z)); TG(22:0/22:0/22:5(7Z,10Z,13Z,16Z,19Z)); TG(22:0/22:0/22:6(4Z,7Z,10Z,13Z,16Z,19Z)); TG(22:0/22:0/O-18:0); TG(22:0/24:0/22:0); TG(22:0/24:0/24:0); TG(22:0/24:0/14:1(9Z)); TG(22:0/24:0/16:1(9Z)); TG(22:0/24:0/18:1(11Z)); TG(22:0/24:0/18:1(9Z)); TG(22:0/24:0/20:1(11Z)); TG(22:0/24:0/20:3(5Z,8Z,11Z)); TG(22:0/24:0/22:1(13Z)); TG(22:0/24:0/24:1(15Z)); TG(22:0/24:0/18:2(9Z,12Z)); TG(22:0/24:0/18:3(6Z,9Z,12Z)); TG(22:0/24:0/20:2n6); TG(22:0/24:0/20:3n6); TG(22:0/24:0/20:4(5Z,8Z,11Z,14Z)); TG(22:0/24:0/22:2(13Z,16Z)); TG(22:0/24:0/22:4(7Z,10Z,13Z,16Z)); TG(22:0/24:0/22:5(4Z,7Z,10Z,13Z,16Z)); TG(22:0/24:0/18:3(9Z,12Z,15Z)); TG(22:0/24:0/18:4(6Z,9Z,12Z,15Z)); TG(22:0/24:0/20:4(8Z,11Z,14Z,17Z)); TG(22:0/24:0/20:5(5Z,8Z,11Z,14Z,17Z)); TG(22:0/24:0/22:5(7Z,10Z,13Z,16Z,19Z)); TG(22:0/24:0/22:6(4Z,7Z,10Z,13Z,16Z,19Z)); TG(22:0/24:0/O-18:0); TG(22:0/14:1(9Z)/22:0); TG(22:0/14:1(9Z)/24:0); TG(22:0/14:1(9Z)/14:1(9Z)); TG(22:0/14:1(9Z)/16:1(9Z)); TG(22:0/14:1(9Z)/18:1(11Z)); TG(22:0/14:1(9Z)/18:1(9Z)); TG(22:0/14:1(9Z)/20:1(11Z)); TG(22:0/14:1(9Z)/20:3(5Z,8Z,11Z)); TG(22:0/14:1(9Z)/22:1(13Z)); TG(22:0/14:1(9Z)/24:1(15Z)); TG(22:0/14:1(9Z)/18:2(9Z,12Z)); TG(22:0/14:1(9Z)/18:3(6Z,9Z,12Z)); TG(22:0/14:1(9Z)/20:2n6); TG(22:0/14:1(9Z)/20:3n6); TG(22:0/14:1(9Z)/20:4(5Z,8Z,11Z,14Z)); TG(22:0/14:1(9Z)/22:2(13Z,16Z)); TG(22:0/14:1(9Z)/22:4(7Z,10Z,13Z,16Z)); TG(22:0/14:1(9Z)/22:5(4Z,7Z,10Z,13Z,16Z)); TG(22:0/14:1(9Z)/18:3(9Z,12Z,15Z)); TG(22:0/14:1(9Z)/18:4(6Z,9Z,12Z,15Z)); TG(22:0/14:1(9Z)/20:4(8Z,11Z,14Z,17Z)); TG(22:0/14:1(9Z)/20:5(5Z,8Z,11Z,14Z,17Z)); TG(22:0/14:1(9Z)/22:5(7Z,10Z,13Z,16Z,19Z)); TG(22:0/14:1(9Z)/22:6(4Z,7Z,10Z,13Z,16Z,19Z)); TG(22:0/14:1(9Z)/O-18:0); TG(22:0/16:1(9Z)/22:0); TG(22:0/16:1(9Z)/24:0); TG(22:0/16:1(9Z)/14:1(9Z)); TG(22:0/16:1(9Z)/16:1(9Z)); TG(22:0/16:1(9Z)/18:1(11Z)); TG(22:0/16:1(9Z)/18:1(9Z)); TG(22:0/16:1(9Z)/20:1(11Z)); TG(22:0/16:1(9Z)/20:3(5Z,8Z,11Z)); TG(22:0/16:1(9Z)/22:1(13Z)); TG(22:0/16:1(9Z)/24:1(15Z)); TG(22:0/16:1(9Z)/18:2(9Z,12Z)); TG(22:0/16:1(9Z)/18:3(6Z,9Z,12Z)); TG(22:0/16:1(9Z)/20:2n6); TG(22:0/16:1(9Z)/20:3n6); TG(22:0/16:1(9Z)/20:4(5Z,8Z,11Z,14Z)); TG(22:0/16:1(9Z)/22:2(13Z,16Z)); TG(22:0/16:1(9Z)/22:4(7Z,10Z,13Z,16Z)); TG(22:0/16:1(9Z)/22:5(4Z,7Z,10Z,13Z,16Z)); TG(22:0/16:1(9Z)/18:3(9Z,12Z,15Z)); TG(22:0/16:1(9Z)/18:4(6Z,9Z,12Z,15Z)); TG(22:0/16:1(9Z)/20:4(8Z,11Z,14Z,17Z)); TG(22:0/16:1(9Z)/20:5(5Z,8Z,11Z,14Z,17Z)); TG(22:0/16:1(9Z)/22:5(7Z,10Z,13Z,16Z,19Z)); TG(22:0/16:1(9Z)/22:6(4Z,7Z,10Z,13Z,16Z,19Z)); TG(22:0/16:1(9Z)/O-18:0); TG(22:0/18:1(11Z)/22:0); TG(22:0/18:1(11Z)/24:0); TG(22:0/18:1(11Z)/14:1(9Z)); TG(22:0/18:1(11Z)/16:1(9Z)); TG(22:0/18:1(11Z)/18:1(11Z)); TG(22:0/18:1(11Z)/18:1(9Z)); TG(22:0/18:1(11Z)/20:1(11Z)); TG(22:0/18:1(11Z)/20:3(5Z,8Z,11Z)); TG(22:0/18:1(11Z)/22:1(13Z)); TG(22:0/18:1(11Z)/24:1(15Z)); TG(22:0/18:1(11Z)/18:2(9Z,12Z)); TG(22:0/18:1(11Z)/18:3(6Z,9Z,12Z)); TG(22:0/18:1(11Z)/20:2n6); TG(22:0/18:1(11Z)/20:3n6); TG(22:0/18:1(11Z)/20:4(5Z,8Z,11Z,14Z)); TG(22:0/18:1(11Z)/22:2(13Z,16Z)); TG(22:0/18:1(11Z)/22:4(7Z,10Z,13Z,16Z)); TG(22:0/18:1(11Z)/22:5(4Z,7Z,10Z,13Z,16Z)); TG(22:0/18:1(11Z)/18:3(9Z,12Z,15Z)); TG(22:0/18:1(11Z)/18:4(6Z,9Z,12Z,15Z)); TG(22:0/18:1(11Z)/20:4(8Z,11Z,14Z,17Z)); TG(22:0/18:1(11Z)/20:5(5Z,8Z,11Z,14Z,17Z)); TG(22:0/18:1(11Z)/22:5(7Z,10Z,13Z,16Z,19Z)); TG(22:0/18:1(11Z)/22:6(4Z,7Z,10Z,13Z,16Z,19Z)); TG(22:0/18:1(11Z)/O-18:0); TG(22:0/18:1(9Z)/22:0); TG(22:0/18:1(9Z)/24:0); TG(22:0/18:1(9Z)/14:1(9Z)); TG(22:0/18:1(9Z)/16:1(9Z)); TG(22:0/18:1(9Z)/18:1(11Z)); TG(22:0/18:1(9Z)/18:1(9Z)); TG(22:0/18:1(9Z)/20:1(11Z)); TG(22:0/18:1(9Z)/20:3(5Z,8Z,11Z)); TG(22:0/18:1(9Z)/22:1(13Z)); TG(22:0/18:1(9Z)/24:1(15Z)); TG(22:0/18:1(9Z)/18:2(9Z,12Z)); TG(22:0/18:1(9Z)/18:3(6Z,9Z,12Z)); TG(22:0/18:1(9Z)/20:2n6); TG(22:0/18:1(9Z)/20:3n6); TG(22:0/18:1(9Z)/20:4(5Z,8Z,11Z,14Z)); TG(22:0/18:1(9Z)/22:2(13Z,16Z)); TG(22:0/18:1(9Z)/22:4(7Z,10Z,13Z,16Z)); TG(22:0/18:1(9Z)/22:5(4Z,7Z,10Z,13Z,16Z)); TG(22:0/18:1(9Z)/18:3(9Z,12Z,15Z)); TG(22:0/18:1(9Z)/18:4(6Z,9Z,12Z,15Z)); TG(22:0/18:1(9Z)/20:4(8Z,11Z,14Z,17Z)); TG(22:0/18:1(9Z)/20:5(5Z,8Z,11Z,14Z,17Z)); TG(22:0/18:1(9Z)/22:5(7Z,10Z,13Z,16Z,19Z)); TG(22:0/18:1(9Z)/22:6(4Z,7Z,10Z,13Z,16Z,19Z)); TG(22:0/18:1(9Z)/O-18:0); TG(22:0/20:1(11Z)/22:0); TG(22:0/20:1(11Z)/24:0); TG(22:0/20:1(11Z)/14:1(9Z)); TG(22:0/20:1(11Z)/16:1(9Z)); TG(22:0/20:1(11Z)/18:1(11Z)); TG(22:0/20:1(11Z)/18:1(9Z)); TG(22:0/20:1(11Z)/20:1(11Z)); TG(22:0/20:1(11Z)/20:3(5Z,8Z,11Z)); TG(22:0/20:1(11Z)/22:1(13Z)); TG(22:0/20:1(11Z)/24:1(15Z)); TG(22:0/20:1(11Z)/18:2(9Z,12Z)); TG(22:0/20:1(11Z)/18:3(6Z,9Z,12Z)); TG(22:0/20:1(11Z)/20:2n6); TG(22:0/20:1(11Z)/20:3n6); TG(22:0/20:1(11Z)/20:4(5Z,8Z,11Z,14Z)); TG(22:0/20:1(11Z)/22:2(13Z,16Z)); TG(22:0/20:1(11Z)/22:4(7Z,10Z,13Z,16Z)); TG(22:0/20:1(11Z)/22:5(4Z,7Z,10Z,13Z,16Z)); TG(22:0/20:1(11Z)/18:3(9Z,12Z,15Z)); TG(22:0/20:1(11Z)/18:4(6Z,9Z,12Z,15Z)); TG(22:0/20:1(11Z)/20:4(8Z,11Z,14Z,17Z)); TG(22:0/20:1(11Z)/20:5(5Z,8Z,11Z,14Z,17Z)); TG(22:0/20:1(11Z)/22:5(7Z,10Z,13Z,16Z,19Z)); TG(22:0/20:1(11Z)/22:6(4Z,7Z,10Z,13Z,16Z,19Z)); TG(22:0/20:1(11Z)/O-18:0); TG(22:0/20:3(5Z,8Z,11Z)/22:0); TG(22:0/20:3(5Z,8Z,11Z)/24:0); TG(22:0/20:3(5Z,8Z,11Z)/14:1(9Z)); TG(22:0/20:3(5Z,8Z,11Z)/16:1(9Z)); TG(22:0/20:3(5Z,8Z,11Z)/18:1(11Z)); TG(22:0/20:3(5Z,8Z,11Z)/18:1(9Z)); TG(22:0/20:3(5Z,8Z,11Z)/20:1(11Z)); TG(22:0/20:3(5Z,8Z,11Z)/20:3(5Z,8Z,11Z)); TG(22:0/20:3(5Z,8Z,11Z)/22:1(13Z)); TG(22:0/20:3(5Z,8Z,11Z)/24:1(15Z)); TG(22:0/20:3(5Z,8Z,11Z)/18:2(9Z,12Z)); TG(22:0/20:3(5Z,8Z,11Z)/18:3(6Z,9Z,12Z)); TG(22:0/20:3(5Z,8Z,11Z)/20:2n6); TG(22:0/20:3(5Z,8Z,11Z)/20:3n6); TG(22:0/20:3(5Z,8Z,11Z)/20:4(5Z,8Z,11Z,14Z)); TG(22:0/20:3(5Z,8Z,11Z)/22:2(13Z,16Z)); TG(22:0/20:3(5Z,8Z,11Z)/22:4(7Z,10Z,13Z,16Z)); TG(22:0/20:3(5Z,8Z,11Z)/22:5(4Z,7Z,10Z,13Z,16Z)); TG(22:0/20:3(5Z,8Z,11Z)/18:3(9Z,12Z,15Z)); TG(22:0/20:3(5Z,8Z,11Z)/18:4(6Z,9Z,12Z,15Z)); TG(22:0/20:3(5Z,8Z,11Z)/20:4(8Z,11Z,14Z,17Z)); TG(22:0/20:3(5Z,8Z,11Z)/20:5(5Z,8Z,11Z,14Z,17Z)); TG(22:0/20:3(5Z,8Z,11Z)/22:5(7Z,10Z,13Z,16Z,19Z)); TG(22:0/20:3(5Z,8Z,11Z)/22:6(4Z,7Z,10Z,13Z,16Z,19Z)); TG(22:0/20:3(5Z,8Z,11Z)/O-18:0); TG(22:0/22:1(13Z)/22:0); TG(22:0/22:1(13Z)/24:0); TG(22:0/22:1(13Z)/14:1(9Z)); TG(22:0/22:1(13Z)/16:1(9Z)); TG(22:0/22:1(13Z)/18:1(11Z)); TG(22:0/22:1(13Z)/18:1(9Z)); TG(22:0/22:1(13Z)/20:1(11Z)); TG(22:0/22:1(13Z)/20:3(5Z,8Z,11Z)); TG(22:0/22:1(13Z)/22:1(13Z)); TG(22:0/22:1(13Z)/24:1(15Z)); TG(22:0/22:1(13Z)/18:2(9Z,12Z)); TG(22:0/22:1(13Z)/18:3(6Z,9Z,12Z)); TG(22:0/22:1(13Z)/20:2n6); TG(22:0/22:1(13Z)/20:3n6); TG(22:0/22:1(13Z)/20:4(5Z,8Z,11Z,14Z)); TG(22:0/22:1(13Z)/22:2(13Z,16Z)); TG(22:0/22:1(13Z)/22:4(7Z,10Z,13Z,16Z)); TG(22:0/22:1(13Z)/22:5(4Z,7Z,10Z,13Z,16Z)); TG(22:0/22:1(13Z)/18:3(9Z,12Z,15Z)); TG(22:0/22:1(13Z)/18:4(6Z,9Z,12Z,15Z)); TG(22:0/22:1(13Z)/20:4(8Z,11Z,14Z,17Z)); TG(22:0/22:1(13Z)/20:5(5Z,8Z,11Z,14Z,17Z)); TG(22:0/22:1(13Z)/22:5(7Z,10Z,13Z,16Z,19Z)); TG(22:0/22:1(13Z)/22:6(4Z,7Z,10Z,13Z,16Z,19Z)); TG(22:0/22:1(13Z)/O-18:0); TG(22:0/24:1(15Z)/22:0); TG(22:0/24:1(15Z)/24:0); TG(22:0/24:1(15Z)/14:1(9Z)); TG(22:0/24:1(15Z)/16:1(9Z)); TG(22:0/24:1(15Z)/18:1(11Z)); TG(22:0/24:1(15Z)/18:1(9Z)); TG(22:0/24:1(15Z)/20:1(11Z)); TG(22:0/24:1(15Z)/20:3(5Z,8Z,11Z)); TG(22:0/24:1(15Z)/22:1(13Z)); TG(22:0/24:1(15Z)/24:1(15Z)); TG(22:0/24:1(15Z)/18:2(9Z,12Z)); TG(22:0/24:1(15Z)/18:3(6Z,9Z,12Z)); TG(22:0/24:1(15Z)/20:2n6); TG(22:0/24:1(15Z)/20:3n6); TG(22:0/24:1(15Z)/20:4(5Z,8Z,11Z,14Z)); TG(22:0/24:1(15Z)/22:2(13Z,16Z)); TG(22:0/24:1(15Z)/22:4(7Z,10Z,13Z,16Z))